One subsystem of KBase model GCF_000972865.1, a genome-scale metabolic model of Pseudoxanthomonas suwonensis: 13 reactions and 11 genes.
The model file names no subsystems; reactions are grouped by the subsystem or pathway that their identifiers have in BiGG, VMH, KEGG or MetaCyc, so a group may be only a fragment of its pathway.

1. chorismate:L-glutamine aminotransferase, EC 2.6.1.85
   L-Glutamine + Chorismate ⇌ L-Glutamate + ADC  (cytosol)
   Genes: WQ53_RS10875 or WQ53_RS10875 or WQ53_RS01960

2. 7,8-dihydropteroate:L-glutamate ligase (ADP-forming), EC 6.3.2.12, 6.3.2.17
   ATP + L-Glutamate + Dihydropteroate → ADP + Phosphate + H+ + Dihydrofolate  (cytosol)
   Genes: WQ53_RS03430

3. Tetrahydrofolate:L-glutamate gamma-ligase (ADP-forming), EC 6.3.2.17
   ATP + L-Glutamate + Tetrahydrofolate → ADP + Phosphate + H+ + THF-L-glutamate  (cytosol)
   Genes: WQ53_RS03430

4. 4-amino-4-deoxychorismate pyruvate-lyase, EC 4.1.3.38
   ADC → Pyruvate + H+ + ABEE  (cytosol)
   Genes: WQ53_RS13060

5. 2-amino-4-hydroxy-6-hydroxymethyl-7,8-dihydropteridine-diphosphate:4-aminobenzoate 2-amino-4-hydroxydihydropteridine-6-methenyltransferase, EC 2.5.1.15
   ABEE + 2-Amino-4-hydroxy-6-hydroxymethyl-7-8-dihydropteridinediphosphate → PPi + H+ + Dihydropteroate  (cytosol)
   Genes: WQ53_RS12300

6. 2-amino-4-hydroxy-6-hydroxymethyl-7,8-dihydropteridine:4-aminobenzoate 2-amino-4-hydroxydihydropteridine-6-methenyltransferase, EC 2.5.1.15
   ABEE + 6-hydroxymethyl dihydropterin ⇌ H2O + Dihydropteroate  (cytosol)
   Genes: WQ53_RS12300

7. GTP 8,9-hydrolase, EC 3.5.4.16
   H2O + GTP → Formamidopyrimidine nucleoside triphosphate  (cytosol)
   Genes: WQ53_RS08275 or WQ53_RS01320

8. formamidopyrimidine nucleoside triphosphate amidohydrolase, EC 3.5.4.16
   H2O + Formamidopyrimidine nucleoside triphosphate ⇌ Formate + H+ + 2,5-Diaminopyrimidine nucleoside triphosphate  (cytosol)
   Genes: WQ53_RS08275 or WQ53_RS01320

9. 2,5-Diaminopyrimidine nucleoside triphosphate mutase, EC 3.5.4.16
   2,5-Diaminopyrimidine nucleoside triphosphate ⇌ 2,5-Diamino-6-(5'-triphosphoryl-3',4'-trihydroxy-2'-oxopentyl)- amino-4-oxopyrimidine  (cytosol)
   Genes: WQ53_RS08275 or WQ53_RS01320

10. 2-Amino-4-hydroxy-6-(erythro-1,2,3-trihydroxypropyl) dihydropteridine triphosphate hydrolase, EC 3.5.4.16
   2,5-Diamino-6-(5'-triphosphoryl-3',4'-trihydroxy-2'-oxopentyl)- amino-4-oxopyrimidine → H2O + 7,8-Dihydroneopterin 3'-triphosphate  (cytosol)
   Genes: WQ53_RS08275 or WQ53_RS01320

11. 2-Amino-4-hydroxy-6-(erythro-1,2,3-trihydroxypropyl) dihydropteridine triphosphate phosphohydrolase (alkaline optimum), EC 3.1.3.1
   3 H2O + 7,8-Dihydroneopterin 3'-triphosphate → 3 Phosphate + 3 H+ + Dihydroneopterin  (cytosol)
   Genes: WQ53_RS12195

12. 2-amino-4-hydroxy-6-(D-erythro-1,2,3-trihydroxypropyl)-7,8-dihydropteridine glycolaldehyde-lyase, EC 4.1.2.25
   Dihydroneopterin ⇌ Glycolaldehyde + 6-hydroxymethyl dihydropterin  (cytosol)
   Genes: WQ53_RS06825

13. ATP:2-amino-4-hydroxy-6-hydroxymethyl-7,8-dihydropteridine 6'-pyrophosphotransferase, EC 2.7.6.3
   ATP + 6-hydroxymethyl dihydropterin ⇌ AMP + H+ + 2-Amino-4-hydroxy-6-hydroxymethyl-7-8-dihydropteridinediphosphate  (cytosol)
   Genes: WQ53_RS06805 and WQ53_RS13300

Genes: WQ53_RS12300, WQ53_RS06825, WQ53_RS08275, WQ53_RS01320, WQ53_RS06805, WQ53_RS13300, WQ53_RS12195, WQ53_RS13060, WQ53_RS10875, WQ53_RS01960, WQ53_RS03430

Subsystem: Folate biosynthesis